Polaromonas sp. JS666 (ModelSEED/ProjectNotebooks): Thiamine metabolism
Organism: Polaromonas sp. JS666
6 reactions and 6 genes.
The model file names no subsystems; reactions are grouped by the subsystem or pathway that their identifiers have in BiGG, VMH, KEGG or MetaCyc, so a group may be only a fragment of its pathway.

1. ATP:thiamin pyrophosphotransferase (rxn00440), EC 2.7.6.2
   Thiamin + ATP <=> TPP + AMP  (cytosol)
   Genes: GAP

2. ATP:thiamin-phosphate phosphotransferase (rxn00438), EC 2.7.4.16
   ATP + Thiamine phosphate <=> TPP + ADP  (cytosol)
   Genes: peg_1073

3. 1-Deoxy-D-xylulose-5-phosphate pyruvate-lyase (carboxylating) (rxn03909), EC 2.2.1.7
   H+ + Pyruvate + Glyceraldehyde3-phosphate => CO2 + 1-deoxy-D-xylulose5-phosphate  (cytosol)
   Genes: peg_2858

4. ATP:4-amino-5-hydroxymethyl-2-methylpyrimidine 5-phosphotransferase (rxn02484), EC 2.7.1.49
   ATP + Toxopyrimidine <=> 4-Amino-5-phosphomethyl-2-methylpyrimidine + ADP  (cytosol)
   Genes: peg_3269 or peg_3744

5. ATP:4-amino-2-methyl-5-phosphomethylpyrimidine phosphotransferase (rxn03108), EC 2.7.4.7
   ATP + 4-Amino-5-phosphomethyl-2-methylpyrimidine <=> 4-Amino-2-methyl-5-diphosphomethylpyrimidine + ADP  (cytosol)
   Genes: peg_3269 or peg_3744

6. 2-Methyl-4-amino-5-hydroxymethylpyrimidine-diphosphate:4-methyl-5- (rxn02305), EC 2.5.1.3
   H+ + 4-Amino-2-methyl-5-diphosphomethylpyrimidine + 4-Methyl-5--2-phosphoethyl-thiazole <=> PPi + Thiamine phosphate  (cytosol)
   Genes: peg_4939

Genes: peg_4939, peg_1073, GAP, peg_2858, peg_3269, peg_3744